One subsystem of AGORA2 Streptococcus pneumoniae TCH8431 19A, a genome-scale metabolic model of Streptococcus pneumoniae TCH8431 19A, version 2.01: 7 reactions and 7 genes.

1. D-Fructose 1-Phosphate D-Glyceraldehyde-3-Phosphate-Lyase, EC 4.1.2.13
   D-Fructose 1-phosphate <=> Dihydroxyacetone phosphate + D-Glyceraldehyde  (cytosol)
   Genes: HMPREF0837_RS04315

2. L-fuculose 1-phosphate aldolase, EC 4.1.2.17
   L-Fuculose 1-phosphate <=> Dihydroxyacetone phosphate + (S)-lactaldehyde  (cytosol)
   Genes: HMPREF0837_RS00905

3. L-fucose isomerase, EC 5.3.1.25
   L-fucose <=> L-fuculose  (cytosol)
   Genes: HMPREF0837_RS00865

4. L-fuculokinase, EC 2.7.1.51
   ATP + L-fuculose => ADP + L-Fuculose 1-phosphate + proton  (cytosol)
   Genes: HMPREF0837_RS00910

5. Hexokinase (D-Fructose:ATP), EC 2.7.1.1, 2.7.1.4
   ATP + D-Fructose => ADP + D-Fructose 6-phosphate + proton  (cytosol)
   Genes: HMPREF0837_RS09405

6. Mannose-6-Phosphate Isomerase, EC 5.3.1.8
   D-Mannose 6-phosphate <=> D-Fructose 6-phosphate  (cytosol)
   Genes: HMPREF0837_RS04910

7. Alpha-galactosidase (EC 3.2.1.22)
   Water + mannotriose (beta-1,4) <=> D-Galactose + Melibiose  (cytosol)
   Genes: HMPREF0837_RS10200

Subsystem: Fructose and mannose metabolism